GCA_006742065.1 (dienerlab/2026_strain_course): adenosylcobalamin biosynthesis from adenosylcobinamide-GDP II
Organism: an organism or community that the file does not name
4 reactions and 1 gene.

reaction | equation | compartment | EC | gene rule | PMID
rxn03150_c0: alpha-ribazole 5-phosphate phosphatase | H2O + alpha-Ribazole 5'-phosphate => Phosphate + alpha-Ribazole | cytosol | 3.1.3.73 | - | -
rxn03538_c0: Adenosylcobalamin 5'-phosphate synthase | alpha-Ribazole + Adenosylcobinamide-GDP <=> H+ + GMP + Calomide | cytosol | 2.7.8.26 | AP019716_1_3434 | -
rxn46006_c0: adenosylcobinamide-GDP ribazoletransferase | Adenosylcobinamide-GDP + N1-(5-Phospho-alpha-D-ribosyl)-5-hydroxybenzimidazole => H+ + GMP + Coalpha-[alpha-(5-hydroxybenzimidazolyl)]-Cobeta-adenosylcobamide 5'-phosphate | cytosol | 2.7.8.26 | AP019716_1_3434 | -
rxn48494_c0: adenosylcobalamin/?-ribazole phosphatase | H2O + Coalpha-[alpha-(5-hydroxybenzimidazolyl)]-Cobeta-adenosylcobamide 5'-phosphate => Phosphate + Coalpha-[alpha-(5-hydroxybenzimidazolyl)]-Cobeta-adenosylcobamide | cytosol | 3.1.3.73 | - | -